Pathway: Metabolic pathways - Pseudonocardia sp. AL041005-10 (part 5 of 7)
KEGG pathway psea01100
Organism: Pseudonocardia sp. AL041005-10 (Prokaryotes > Bacteria > Actinomycetota > Pseudonocardia)
Projected from a reference pathway through KEGG orthologs, so not all of it need apply to this organism.

Further reactions
- Pantothenate <=> D-4'-Phosphopantothenate. ATP + Pantothenate <=> ADP + D-4'-Phosphopantothenate (R03018, EC 2.7.1.33). Catalysed by type I pantothenate kinase: WY02_02105; type III pantothenate kinase: WY02_14485.
- 2-Hydroxycyclohexane-1-carbonyl-CoA <=> 2-Oxocyclohexane-1-carbonyl-CoA. 2-Hydroxycyclohexane-1-carbonyl-CoA + NAD+ <=> 2-Oxocyclohexane-1-carbonyl-CoA + NADH + H+ (R05582, EC 1.1.1.-). Catalysed by 2-hydroxycyclohexanecarboxyl-CoA dehydrogenase: WY02_27010.
- L-Ribulose 5-phosphate <=> D-Xylulose 5-phosphate (R05850, EC 5.1.3.4). Catalysed by L-ribulose-5-phosphate 4-epimerase: WY02_00535.
- Acetoacetate <=> Acetone. Acetoacetate <=> Acetone + CO2 (R01366, EC 4.1.1.4). Catalysed by acetoacetate decarboxylase: WY02_01425.
- UDP-glucose <=> Amylose. UDP-glucose + Amylose <=> UDP + Amylose (R00292, EC 2.4.1.11). Catalysed by glycogen synthase: WY02_10525.
- Uracil <=> (Z)-3-Ureidoacrylate peracid. Uracil + Reduced FMN + Oxygen <=> (Z)-3-Ureidoacrylate peracid + FMN (R09936, EC 1.14.99.46). Catalysed by pyrimidine oxygenase: WY02_01035.
- 3-Aminopropanal <=> beta-Alanine. 3-Aminopropanal + NAD+ + H2O <=> beta-Alanine + NADH + H+ (R00904, EC 1.2.1.3). Catalysed by aldehyde dehydrogenase (NAD+): WY02_09270, WY02_17595, WY02_17810, WY02_25170.
- 8-Amino-7-(carboxyamino)nonanoate <=> Dethiobiotin. 8-Amino-7-(carboxyamino)nonanoate + ATP <=> Dethiobiotin + ADP + Orthophosphate (R12934, EC 6.3.3.3). Catalysed by dethiobiotin synthetase: WY02_27340.
- D-Glucose 1-phosphate <=> CDP-glucose. CTP + D-Glucose 1-phosphate <=> Diphosphate + CDP-glucose (R00956, EC 2.7.7.33). Catalysed by glucose-1-phosphate cytidylyltransferase: WY02_10020, WY02_20625.
- 1D-myo-Inositol 3-phosphate <=> myo-Inositol. 1D-myo-Inositol 3-phosphate + H2O <=> myo-Inositol + Orthophosphate (R01187, EC 3.1.3.25). Catalysed by myo-inositol-1(or 4)-monophosphatase: WY02_12980, WY02_28470.
- N4-Acetylaminobutanal <=> 4-Acetamidobutanoate. N4-Acetylaminobutanal + NAD+ + H2O <=> 4-Acetamidobutanoate + NADH + H+ (R05050, EC 1.2.1.3). Catalysed by aldehyde dehydrogenase (NAD+): WY02_09270, WY02_17595, WY02_17810, WY02_25170.
- 5-Hydroxy-L-tryptophan <=> Serotonin. 5-Hydroxy-L-tryptophan <=> Serotonin + CO2 (R02701, EC 4.1.1.28). Catalysed by aromatic-L-amino-acid/L-tryptophan decarboxylase: WY02_04890.
- 3,4-Dihydroxy-L-phenylalanine <=> Dopamine. 3,4-Dihydroxy-L-phenylalanine <=> Dopamine + CO2 (R02080, EC 4.1.1.28). Catalysed by aromatic-L-amino-acid/L-tryptophan decarboxylase: WY02_04890.
- (R)-2-Methylmalate <=> 2-Methylmaleate. (R)-2-Methylmalate <=> 2-Methylmaleate + H2O (R03896, EC 4.2.1.35). Catalysed by 3-isopropylmalate/(R)-2-methylmalate dehydratase small subunit: WY02_10155.
- 2-Methylmaleate <=> D-erythro-3-Methylmalate. 2-Methylmaleate + H2O <=> D-erythro-3-Methylmalate (R03898, EC 4.2.1.35). Catalysed by 3-isopropylmalate/(R)-2-methylmalate dehydratase small subunit: WY02_10155.
- D-erythro-3-Methylmalate <=> 2-Oxobutanoate. 2-Oxobutanoate + CO2 + NADH + H+ <=> D-erythro-3-Methylmalate + NAD+ (R00994, EC 1.1.1.85). Catalysed by 3-isopropylmalate dehydrogenase: WY02_10215.
- Dihydrolipoylprotein <=> Lipoylprotein. Dihydrolipoylprotein + NAD+ <=> Lipoylprotein + NADH + H+ (R03815, EC 1.8.1.4). Catalysed by dihydrolipoyl dehydrogenase: WY02_02545, WY02_05970.
- 1-Acyl-sn-glycerol 3-phosphate <=> Phosphatidate. Phosphatidate + CoA <=> 1-Acyl-sn-glycerol 3-phosphate + Acyl-CoA (R02241, EC 2.3.1.51). Catalysed by 1-acyl-sn-glycerol-3-phosphate acyltransferase: WY02_00080, WY02_06710, WY02_10125, WY02_15570.
- 1,2-Diacyl-sn-glycerol <=> Triacylglycerol. Triacylglycerol + CoA <=> 1,2-Diacyl-sn-glycerol + Acyl-CoA (R02251, EC 2.3.1.20). Catalysed by wax synthase / diacylglycerol O-acyltransferase: WY02_06595, WY02_11355.
- 2,5-Dioxopentanoate <=> 2-Oxoglutarate. 2,5-Dioxopentanoate + NADP+ + H2O <=> 2-Oxoglutarate + NADPH + H+ (R00264, EC 1.2.1.3). Catalysed by aldehyde dehydrogenase (NAD+): WY02_09270, WY02_17595, WY02_17810, WY02_25170.
- (S)-1-Pyrroline-5-carboxylate <=> L-Proline. L-Proline + NAD+ <=> (S)-1-Pyrroline-5-carboxylate + NADH + H+ (R01248, EC 1.5.1.2). Catalysed by pyrroline-5-carboxylate reductase: WY02_13215.
- delta-Carotene <=> alpha-Carotene (R06962, EC 5.5.1.19). Catalysed by lycopene beta-cyclase: WY02_03220.
- 1,6-Anhydro-N-acetyl-beta-muramate <=> N-Acetylmuramic acid 6-phosphate. ATP + 1,6-Anhydro-N-acetyl-beta-muramate + H2O <=> ADP + N-Acetylmuramic acid 6-phosphate (R12755, EC 2.7.1.170). Catalysed by anhydro-N-acetylmuramic acid kinase: WY02_02670.
- L-Arogenate <=> L-Phenylalanine. L-Arogenate <=> L-Phenylalanine + H2O + CO2 (R00691, EC 4.2.1.51, 4.2.1.91). Catalysed by cyclohexadienyl dehydratase: WY02_02700; prephenate dehydratase: WY02_16875.
- O-Acetyl-L-serine + Hydrogen sulfide <=> L-Cysteine. O-Acetyl-L-serine + Hydrogen sulfide <=> L-Cysteine + Acetate (R00897, EC 2.5.1.47). Catalysed by cysteine synthase: WY02_22580.
- Betaine aldehyde <=> Betaine. Betaine aldehyde + NAD+ + H2O <=> Betaine + NADH + 2 H+ (R02565, EC 1.2.1.8). Catalysed by betaine-aldehyde dehydrogenase: WY02_25985.
- Betaine aldehyde <=> Betaine. Betaine aldehyde + NADP+ + H2O <=> Betaine + NADPH + 2 H+ (R02566, EC 1.2.1.8). Catalysed by betaine-aldehyde dehydrogenase: WY02_25985.
- Starch <=> D-Glucose 1-phosphate. Starch + Orthophosphate <=> Amylose + D-Glucose 1-phosphate (R02111, EC 2.4.1.1). Catalysed by glycogen phosphorylase: WY02_10610.
- UDP-N-acetyl-alpha-D-glucosamine <=> UDP-N-acetyl-D-mannosamine (R00420, EC 5.1.3.14). Catalysed by UDP-N-acetylglucosamine 2-epimerase (non-hydrolysing): WY02_15800.
- Hexadecanoic acid <=> Palmitoyl-CoA. ATP + Hexadecanoic acid + CoA <=> AMP + Palmitoyl-CoA + Diphosphate (R01280, EC 6.2.1.3). Catalysed by long-chain-fatty-acid---CoA ligase: WY02_10495, WY02_12530, WY02_12755, WY02_13175, WY02_17005.
- Ubiquinone + NADH + H+ => Ubiquinol + NAD+. Ubiquinone + NADH + H+ + 4 H+ <=> Ubiquinol + NAD+ + 4 H+ (R11945, EC 7.1.1.2). Catalysed by NADH-quinone oxidoreductase subunit A: WY02_12960; NADH-quinone oxidoreductase subunit B: WY02_12955; NADH-quinone oxidoreductase subunit C: WY02_12950; NADH-quinone oxidoreductase subunit D: WY02_12945; NADH-quinone oxidoreductase subunit E: WY02_12940; NADH-quinone oxidoreductase subunit F: WY02_02460, WY02_12935; NADH-quinone oxidoreductase subunit G: WY02_12930; NADH-quinone oxidoreductase subunit H: WY02_12925; NADH-quinone oxidoreductase subunit I: WY02_12920; NADH-quinone oxidoreductase subunit J: WY02_12915; NADH-quinone oxidoreductase subunit K: WY02_12910; NADH-quinone oxidoreductase subunit M: WY02_12900; NADH-quinone oxidoreductase subunit N: WY02_12895.
- D-Ribose 5-phosphate <=> 5-Phospho-alpha-D-ribose 1-diphosphate. ATP + D-Ribose 5-phosphate <=> AMP + 5-Phospho-alpha-D-ribose 1-diphosphate (R01049, EC 2.7.6.1). Catalysed by ribose-phosphate pyrophosphokinase: WY02_20500.
- D-Ribose 5-phosphate + D-Glyceraldehyde 3-phosphate + L-Glutamine <=> Pyridoxal phosphate. D-Ribose 5-phosphate + D-Glyceraldehyde 3-phosphate + L-Glutamine <=> Pyridoxal phosphate + L-Glutamate + 3 H2O + Orthophosphate (R10089, EC 4.3.3.6). Catalysed by pyridoxal 5'-phosphate synthase pdxS subunit: WY02_04345; pyridoxal 5'-phosphate synthase pdxT subunit: WY02_04265.
- 2-Oxoadipate <=> Glutaryl-CoA. 2-Oxoadipate + CoA + NAD+ <=> Glutaryl-CoA + CO2 + NADH + H+ (R01933, EC 1.2.1.-). Catalysed by dihydrolipoyl dehydrogenase: WY02_02545, WY02_05970.
- 3-Dehydroshikimate <=> 3,4-Dihydroxybenzoate. 3-Dehydroshikimate <=> 3,4-Dihydroxybenzoate + H2O (R01627, EC 4.2.1.118). Catalysed by 3-dehydroshikimate dehydratase: WY02_02030.
- Malonyl-[acyl-carrier protein] + Hexadecanoyl-[acp] <=> 3-Oxostearoyl-[acp]. Hexadecanoyl-[acp] + Malonyl-[acyl-carrier protein] <=> 3-Oxostearoyl-[acp] + Acyl-carrier protein + CO2 (R07762, EC 2.3.1.179). Catalysed by 3-oxoacyl-[acyl-carrier-protein] synthase II: WY02_08535.
- 3-Oxostearoyl-[acp] <=> (3R)-3-Hydroxyoctadecanoyl-[acyl-carrier protein]. 3-Oxostearoyl-[acp] + NADPH + H+ <=> (3R)-3-Hydroxyoctadecanoyl-[acyl-carrier protein] + NADP+ (R07763, EC 1.1.1.100). Catalysed by 3-oxoacyl-[acyl-carrier protein] reductase: WY02_02985, WY02_05770, WY02_08920, fabG, WY02_25205.
- Retinol <=> Retinal. Retinol + NAD+ <=> Retinal + NADH + H+ (R02124, EC 1.1.1.1). Catalysed by S-(hydroxymethyl)glutathione dehydrogenase / alcohol dehydrogenase: WY02_26205; alcohol dehydrogenase, propanol-preferring: WY02_26465.
- CoA <=> Acyl-carrier protein. CoA + Apo-[acyl-carrier protein] <=> Adenosine 3',5'-bisphosphate + Acyl-carrier protein (R01625, EC 2.7.8.7, 2.7.8.-). Catalysed by enterobactin synthetase component D / holo-[acyl-carrier protein] synthase: WY02_00310; 4'-phosphopantetheinyl transferase: WY02_06885.
- Acyl-carrier protein <=> Pantetheine 4'-phosphate. Acyl-carrier protein + H2O <=> Pantetheine 4'-phosphate + Apo-[acyl-carrier protein] (R01623, EC 3.1.4.14). Catalysed by [acyl-carrier-protein] phosphodiesterase: WY02_00315.
- Acetoacetyl-CoA <=> Acetoacetate. Succinyl-CoA + Acetoacetate <=> Succinate + Acetoacetyl-CoA (R00410, EC 2.8.3.5). Catalysed by 3-oxoacid CoA-transferase subunit A: WY02_06860.
- Acetoacetyl-CoA <=> Acetoacetate. ATP + Acetoacetate + CoA <=> AMP + Diphosphate + Acetoacetyl-CoA (R01357, EC 6.2.1.16). Catalysed by acetoacetyl-CoA synthetase: WY02_17375.
- Acetoacetyl-CoA <=> (S)-3-Hydroxybutanoyl-CoA. (S)-3-Hydroxybutanoyl-CoA + NADP+ <=> Acetoacetyl-CoA + NADPH + H+ (R01976, EC 1.1.1.157). Catalysed by 3-hydroxybutyryl-CoA dehydrogenase: WY02_08040, WY02_10730, WY02_19665.
- (S)-3-Hydroxybutanoyl-CoA <=> (R)-3-Hydroxybutanoyl-CoA (R03276, EC 5.1.2.3). Catalysed by 3-hydroxyacyl-CoA dehydrogenase / enoyl-CoA hydratase / 3-hydroxybutyryl-CoA epimerase: WY02_19460.
- (R)-3-Hydroxybutanoyl-CoA <=> Poly-beta-hydroxybutyrate. n (R)-3-Hydroxybutanoyl-CoA <=> Poly-beta-hydroxybutyrate + n CoA (R04254, EC 2.3.1.304). Catalysed by poly[(R)-3-hydroxyalkanoate] polymerase subunit PhaC: WY02_28065.
- Butanoyl-CoA <=> Crotonoyl-CoA. Butanoyl-CoA + NADP+ <=> Crotonoyl-CoA + NADPH + H+ (R09738, EC 1.3.1.86). Catalysed by crotonyl-CoA reductase: WY02_10715.
- Cholesterol <=> 7-Dehydrocholesterol. Cholesterol + Oxygen + NADH + H+ <=> 7-Dehydrocholesterol + NAD+ + 2 H2O (R11007, EC 1.14.19.21). Catalysed by cholesterol 7-desaturase: WY02_22000.
- Cholesterol <=> 7-Dehydrocholesterol. Cholesterol + Oxygen + NADPH + H+ <=> 7-Dehydrocholesterol + NADP+ + 2 H2O (R11008, EC 1.14.19.21). Catalysed by cholesterol 7-desaturase: WY02_22000.
- 3-Oxopropanoate <=> beta-Alanine. beta-Alanine + 2-Oxoglutarate <=> 3-Oxopropanoate + L-Glutamate (R00908, EC 2.6.1.19). Catalysed by 4-aminobutyrate aminotransferase: WY02_21360.
- Propanoyl-CoA <=> 2-Methylacetoacetyl-CoA. Propanoyl-CoA + Acetyl-CoA <=> CoA + 2-Methylacetoacetyl-CoA (R00927, EC 2.3.1.16). Catalysed by acetyl-CoA acyltransferase: WY02_04970, WY02_09370, WY02_22790.
- Propanoyl-CoA <=> Enzyme N6-(S-propyldihydrolipoyl)lysine. Propanoyl-CoA + Enzyme N6-(dihydrolipoyl)lysine <=> CoA + Enzyme N6-(S-propyldihydrolipoyl)lysine (R10998, EC 2.3.1.168). Catalysed by 2-oxoisovalerate dehydrogenase E2 component (dihydrolipoyl transacylase): WY02_08815, WY02_15965.
- 2,5-Dichloro-4-oxohex-2-enedioate <=> 2,5-Dichloro-carboxymethylenebut-2-en-4-olide. 2,5-Dichloro-carboxymethylenebut-2-en-4-olide + H2O <=> 2,5-Dichloro-4-oxohex-2-enedioate (R06835, EC 3.1.1.45). Catalysed by carboxymethylenebutenolidase: WY02_13010, WY02_17360, WY02_22875, WY02_27535, WY02_27880.
- Fumarate <=> L-Aspartate. L-Aspartate <=> Fumarate + Ammonia (R00490, EC 4.3.1.1). Catalysed by aspartate ammonia-lyase: aspA (WY02_10980).
- L-Glutamate <=> L-Glutamine. L-Glutamine + H2O <=> L-Glutamate + Ammonia (R00256, EC 3.5.1.2, 6.3.5.5). Catalysed by glutaminase: WY02_02390, WY02_02405; carbamoyl-phosphate synthase large subunit: carB; phosphoribosylformylglycinamidine synthase subunit PurQ / glutaminase: WY02_18520.
- L-Glutamate <=> D-Glutamate (R00260, EC 5.1.1.3). Catalysed by glutamate racemase: WY02_22450.
- 2-Oxoglutarate <=> L-Glutamate. 2 L-Glutamate + NADP+ <=> L-Glutamine + 2-Oxoglutarate + NADPH + H+ (R00114, EC 1.4.1.13). Catalysed by glutamate synthase (NADPH) large chain: WY02_24810; glutamate synthase (NADPH) small chain: gltD.
- L-Glutamate <=> (S)-1-Pyrroline-5-carboxylate. (S)-1-Pyrroline-5-carboxylate + NAD+ + 2 H2O <=> L-Glutamate + NADH + H+ (R00707, EC 1.2.1.88). Catalysed by RHH-type transcriptional regulator, proline utilization regulon repressor / proline dehydrogenase / delta 1-pyrroline-5-carboxylate dehydrogenase: WY02_01320.
- 2-Oxoglutarate <=> L-Glutamate. L-Glutamate + NAD+ + H2O <=> 2-Oxoglutarate + Ammonia + NADH + H+ (R00243, EC 1.4.1.2, 1.4.1.3). Catalysed by glutamate dehydrogenase (NAD(P)+): WY02_07210; glutamate dehydrogenase: WY02_23565.
- Glycine + 2-Oxoglutarate <=> Glyoxylate + L-Glutamate. Glycine + H2O + Oxygen <=> Glyoxylate + Ammonia + Hydrogen peroxide (R00366, EC 1.4.3.3). Catalysed by D-amino-acid oxidase: WY02_13300.
- Glyoxylate <=> 2-Hydroxy-3-oxopropanoate. 2 Glyoxylate <=> 2-Hydroxy-3-oxopropanoate + CO2 (R00013, EC 4.1.1.47). Catalysed by tartronate-semialdehyde synthase: WY02_01080.
- L-erythro-4-Hydroxyglutamate <=> L-1-Pyrroline-3-hydroxy-5-carboxylate. L-1-Pyrroline-3-hydroxy-5-carboxylate + NAD+ + 2 H2O <=> L-erythro-4-Hydroxyglutamate + NADH + H+ (R04444, EC 1.2.1.88). Catalysed by RHH-type transcriptional regulator, proline utilization regulon repressor / proline dehydrogenase / delta 1-pyrroline-5-carboxylate dehydrogenase: WY02_01320.
- L-erythro-4-Hydroxyglutamate <=> L-1-Pyrroline-3-hydroxy-5-carboxylate. L-1-Pyrroline-3-hydroxy-5-carboxylate + NADP+ + 2 H2O <=> L-erythro-4-Hydroxyglutamate + NADPH + H+ (R04445, EC 1.2.1.88). Catalysed by RHH-type transcriptional regulator, proline utilization regulon repressor / proline dehydrogenase / delta 1-pyrroline-5-carboxylate dehydrogenase: WY02_01320.
- L-erythro-4-Hydroxyglutamate <=> L-4-Hydroxyglutamate semialdehyde. L-erythro-4-Hydroxyglutamate + NADH + H+ <=> L-4-Hydroxyglutamate semialdehyde + NAD+ + H2O (R05051, EC 1.2.1.88). Catalysed by RHH-type transcriptional regulator, proline utilization regulon repressor / proline dehydrogenase / delta 1-pyrroline-5-carboxylate dehydrogenase: WY02_01320.
- Glyoxylate <=> Glycolate. Glycolate + Acceptor <=> Glyoxylate + Reduced acceptor (R00476, EC 1.1.99.14). Catalysed by glycolate dehydrogenase FAD-linked subunit: WY02_23325, WY02_23660; glycolate dehydrogenase iron-sulfur subunit: WY02_23655.
- L-Serine + Glyoxylate <=> Glycine + Hydroxypyruvate. L-Serine + Pyruvate <=> Hydroxypyruvate + L-Alanine (R00585, EC 2.6.1.51). Catalysed by alanine-glyoxylate transaminase / serine-glyoxylate transaminase / serine-pyruvate transaminase: WY02_07025.
- Hydroxypyruvate <=> 2-Hydroxy-3-oxopropanoate (R01394, EC 5.3.1.22). Catalysed by hydroxypyruvate isomerase: WY02_01090.
- Glycine <=> L-Threonine. L-Threonine <=> Glycine + Acetaldehyde (R00751, EC 4.1.2.48). Catalysed by threonine aldolase: WY02_18445.
- Pyruvate <=> (S)-Lactate. (S)-Lactate + 2 Ferricytochrome c <=> Pyruvate + 2 Ferrocytochrome c + 2 H+ (R00196, EC 1.1.2.3). Catalysed by L-lactate dehydrogenase (cytochrome): WY02_11365.
- (S)-Lactate <=> Acetate. (S)-Lactate + Oxygen <=> Acetate + CO2 + H2O (R00319, EC 1.13.12.4). Catalysed by lactate 2-monooxygenase: WY02_25940.
- Acetate <=> Acetyl adenylate. ATP + Acetate <=> Diphosphate + Acetyl adenylate (R00316, EC 6.2.1.1). Catalysed by acetyl-CoA synthetase: WY02_04390, WY02_06960, WY02_19925.
- Acetyl adenylate <=> Acetyl-CoA. Acetyl adenylate + CoA <=> AMP + Acetyl-CoA (R00236, EC 6.2.1.1). Catalysed by acetyl-CoA synthetase: WY02_04390, WY02_06960, WY02_19925.
- Acetaldehyde <=> Acetate. Acetaldehyde + NAD+ + H2O <=> Acetate + NADH + H+ (R00710, EC 1.2.1.3). Catalysed by aldehyde dehydrogenase (NAD+): WY02_09270, WY02_17595, WY02_17810, WY02_25170.
- Acetaldehyde <=> Acetate. Acetaldehyde + NADP+ + H2O <=> Acetate + NADPH + H+ (R00711, EC 1.2.1.-). Catalysed by aldehyde dehydrogenase: WY02_14440.
- Acetyl phosphate <=> Acetate. Acetyl phosphate + H2O <=> Acetate + Orthophosphate (R00317, EC 3.6.1.7). Catalysed by acylphosphatase: WY02_23935.
- Pyruvate <=> (R)-Lactate. (R)-Lactate + Acceptor <=> Pyruvate + Reduced acceptor (R00297, EC 1.1.99.6). Catalysed by D-lactate dehydrogenase: WY02_27000.
- Pyruvate <=> L-Cysteine. L-Cysteine + H2O <=> Hydrogen sulfide + Pyruvate + Ammonia (R00782, EC 4.4.1.1, 4.4.1.28). Catalysed by cystathionine gamma-lyase: WY02_10115; L-cysteine desulfidase: WY02_22580.
- L-Cystine <=> Thiocysteine. L-Cystine + H2O <=> Pyruvate + Ammonia + Thiocysteine (R02408, EC 4.4.1.1). Catalysed by cystathionine gamma-lyase: WY02_10115.
- D-Alanine <=> D-Alanyl-D-alanine. ATP + 2 D-Alanine <=> ADP + Orthophosphate + D-Alanyl-D-alanine (R01150, EC 6.3.2.4). Catalysed by D-alanine-D-alanine ligase: WY02_06425, WY02_16365, WY02_23620.
- D-Alanine <=> O-D-Alanyl-poly(ribitol phosphate). ATP + D-Alanine + Poly(ribitol phosphate) <=> AMP + Diphosphate + O-D-Alanyl-poly(ribitol phosphate) (R02718, EC 6.1.1.13). Catalysed by D-alanine--poly(phosphoribitol) ligase subunit 1: WY02_00155.
- Pyruvate <=> Mercaptopyruvate. Mercaptopyruvate + Thioredoxin <=> Hydrogen sulfide + Pyruvate + Thioredoxin disulfide (R03105, EC 2.8.1.2). Catalysed by thiosulfate/3-mercaptopyruvate sulfurtransferase: WY02_06190, WY02_11700, WY02_18595.
- L-Cysteine + [Enzyme]-cysteine <=> [Enzyme]-S-sulfanylcysteine. [Enzyme]-cysteine + L-Cysteine <=> [Enzyme]-S-sulfanylcysteine + L-Alanine (R07460, EC 2.8.1.7). Catalysed by cysteine desulfurase: WY02_10450.
- 3-Sulfino-L-alanine <=> Hypotaurine. 3-Sulfino-L-alanine <=> Hypotaurine + CO2 (R02466, EC 4.1.1.15). Catalysed by glutamate decarboxylase: WY02_03110.
- Taurine <=> L-Cysteate. L-Cysteate <=> Taurine + CO2 (R01682, EC 4.1.1.15). Catalysed by glutamate decarboxylase: WY02_03110.
- Phosphoenolpyruvate <=> Pyruvate. Nucleoside triphosphate + Pyruvate <=> NDP + Phosphoenolpyruvate (R02320, EC 2.7.1.40). Catalysed by pyruvate kinase: WY02_27525.
- Phosphoenolpyruvate <=> Enolpyruvoyl-2-diphospho-5'-guanosine. Phosphoenolpyruvate + GTP <=> Enolpyruvoyl-2-diphospho-5'-guanosine + Diphosphate (R12646, EC 2.7.7.105). Catalysed by 2-phospho-L-lactate/phosphoenolpyruvate guanylyltransferase: WY02_10130.
- Enolpyruvoyl-2-diphospho-5'-guanosine <=> Dehydro coenzyme F420-0. Enolpyruvoyl-2-diphospho-5'-guanosine + 7,8-Didemethyl-8-hydroxy-5-deazariboflavin <=> GMP + Dehydro coenzyme F420-0 (R12648, EC 2.7.8.28). Catalysed by LPPG:FO 2-phospho-L-lactate transferase: WY02_11520.
- Dehydro coenzyme F420-0 <=> Coenzyme F420-0. Coenzyme F420-0 + FMN <=> Dehydro coenzyme F420-0 + Reduced FMN (R12720, EC 1.3.8.17). Catalysed by dehydro coenzyme F420 reductase / coenzyme F420-0:L-glutamate ligase / coenzyme F420-1:gamma-L-glutamate ligase: WY02_11515.
- Oxaloacetate <=> L-Aspartate. L-Aspartate + H2O + Oxygen <=> Oxaloacetate + Ammonia + Hydrogen peroxide (R00357, EC 1.4.3.16). Catalysed by L-aspartate oxidase: WY02_27380.
- 2-Oxoglutarate <=> Succinyl-CoA. 2-Oxoglutarate + CoA + NAD+ <=> Succinyl-CoA + CO2 + NADH + H+ (R08549, EC 1.2.1.105). Catalysed by dihydrolipoyl dehydrogenase: WY02_02545, WY02_05970.
- D-Glutamate <=> D-Glutamine. D-Glutamine + H2O <=> D-Glutamate + Ammonia (R01579, EC 3.5.1.2). Catalysed by glutaminase: WY02_02390, WY02_02405; phosphoribosylformylglycinamidine synthase subunit PurQ / glutaminase: WY02_18520.
- (3S)-Citramalyl-CoA <=> (S)-2-Methylmalate. Succinyl-CoA + (S)-2-Methylmalate <=> Succinate + (3S)-Citramalyl-CoA (R03154, EC 2.8.3.22). Catalysed by itaconate CoA-transferase: WY02_08930.
- 5'-Methylthioadenosine <=> 5'-S-Methyl-5'-thioinosine. 5'-Methylthioadenosine + H2O <=> 5'-S-Methyl-5'-thioinosine + Ammonia (R09660, EC 3.5.4.31). Catalysed by 5-methylthioadenosine/S-adenosylhomocysteine deaminase: WY02_16120.
- Succinate semialdehyde <=> 2,4-Dihydroxyhept-2-enedioate. Succinate semialdehyde + Pyruvate <=> 2,4-Dihydroxyhept-2-enedioate (R01647, EC 4.1.2.52). Catalysed by 4-hydroxy-2-oxoheptanedioate aldolase: WY02_01850, WY02_28295.
- 2-Methylpropanoyl-CoA <=> 2-Methylprop-2-enoyl-CoA. 2-Methylpropanoyl-CoA + Acceptor <=> 2-Methylprop-2-enoyl-CoA + Reduced acceptor (R02661, EC 1.3.8.5, 1.3.8.7). Catalysed by acyl-CoA dehydrogenase: WY02_02800, WY02_04835, WY02_13425, WY02_15000; short-chain 2-methylacyl-CoA dehydrogenase: WY02_14630.
- 2-Methylprop-2-enoyl-CoA <=> (S)-3-Hydroxyisobutyryl-CoA. 2-Methylprop-2-enoyl-CoA + H2O <=> (S)-3-Hydroxyisobutyryl-CoA (R04224, EC 4.2.1.17). Catalysed by enoyl-CoA hydratase: WY02_10580, WY02_12865; 3-hydroxyacyl-CoA dehydrogenase / enoyl-CoA hydratase / 3-hydroxybutyryl-CoA epimerase: WY02_19460.
- (S)-3-Hydroxyisobutyrate <=> (S)-Methylmalonate semialdehyde. (S)-3-Hydroxyisobutyrate + NAD+ <=> (S)-Methylmalonate semialdehyde + NADH + H+ (R05066, EC 1.1.1.31). Catalysed by 3-hydroxyisobutyrate dehydrogenase: WY02_20240.
- (S)-Methylmalonate semialdehyde <=> Propanoyl-CoA. (S)-Methylmalonate semialdehyde + CoA + NAD+ <=> Propanoyl-CoA + CO2 + NADH + H+ (R00935, EC 1.2.1.27). Catalysed by malonate-semialdehyde dehydrogenase (acetylating) / methylmalonate-semialdehyde dehydrogenase: WY02_00705.
- (S)-Methylmalonate semialdehyde <=> Methylmalonate. (S)-Methylmalonate semialdehyde + NAD+ + H2O <=> Methylmalonate + NADH + H+ (R03869, EC 1.2.1.3). Catalysed by aldehyde dehydrogenase (NAD+): WY02_09270, WY02_17595, WY02_17810, WY02_25170.
- 2-Methylpropanoyl-CoA <=> [Dihydrolipoyllysine-residue (2-methylpropanoyl)transferase] S-(2-methylpropanoyl)dihydrolipoyllysine. 2-Methylpropanoyl-CoA + Enzyme N6-(dihydrolipoyl)lysine <=> CoA + [Dihydrolipoyllysine-residue (2-methylpropanoyl)transferase] S-(2-methylpropanoyl)dihydrolipoyllysine (R02662, EC 2.3.1.168). Catalysed by 2-oxoisovalerate dehydrogenase E2 component (dihydrolipoyl transacylase): WY02_08815, WY02_15965.
- Phenylpyruvate <=> 2-Hydroxyphenylacetate. Phenylpyruvate + Oxygen <=> 2-Hydroxyphenylacetate + CO2 (R01372, EC 1.13.11.27). Catalysed by 4-hydroxyphenylpyruvate dioxygenase: WY02_14185.
- 2-Phenylacetamide <=> Phenylacetic acid. 2-Phenylacetamide + H2O <=> Phenylacetic acid + Ammonia (R02540, EC 3.5.1.4). Catalysed by amidase: WY02_01660, WY02_12850, WY02_14180, WY02_15160, WY02_18140, WY02_22585.
- Benzene-1,2,4-triol <=> 2-Maleylacetate. Benzene-1,2,4-triol + Oxygen <=> 2-Maleylacetate (R03891, EC 1.13.11.37). Catalysed by hydroxyquinol 1,2-dioxygenase: WY02_04130.
- Benzene-1,2,4-triol <=> 3-Hydroxy-cis,cis-muconate. Benzene-1,2,4-triol + Oxygen <=> 3-Hydroxy-cis,cis-muconate (R04061, EC 1.13.11.37). Catalysed by hydroxyquinol 1,2-dioxygenase: WY02_04130.
- Maleylpyruvate <=> 3-Fumarylpyruvate (R03868, EC 5.2.1.4). Catalysed by maleylpyruvate isomerase: WY02_06160.
- 3-Fumarylpyruvate <=> Fumarate + Pyruvate. 3-Fumarylpyruvate + H2O <=> Fumarate + Pyruvate (R01085, EC 3.7.1.5). Catalysed by acylpyruvate hydrolase: WY02_06165.
- L-Phenylalanine <=> 2-Phenylacetamide. L-Phenylalanine + Oxygen <=> 2-Phenylacetamide + CO2 (R00698, EC 1.11.1.21). Catalysed by catalase-peroxidase: WY02_11115.
- L-Phenylalanine <=> Phenethylamine. L-Phenylalanine <=> Phenethylamine + CO2 (R00699, EC 4.1.1.28). Catalysed by aromatic-L-amino-acid/L-tryptophan decarboxylase: WY02_04890.
- 4-Hydroxyphenylacetate <=> 3,4-Dihydroxyphenylacetate. 4-Hydroxyphenylacetate + Oxygen + NADH + H+ <=> 3,4-Dihydroxyphenylacetate + NAD+ + H2O (R02698, EC 1.14.14.9). Catalysed by 4-hydroxyphenylacetate 3-monooxygenase: WY02_09470.
- Mandelonitrile <=> Prunasin. Prunasin + H2O <=> Mandelonitrile + D-Glucose (R02558, EC 3.2.1.21). Catalysed by beta-glucosidase: WY02_26020.
- Prunasin <=> Amygdalin. Prunasin + D-Glucose <=> Amygdalin + H2O (R02985, EC 3.2.1.21). Catalysed by beta-glucosidase: WY02_26020.
- Quercetin <=> Isoquercitrin. Isoquercitrin + H2O <=> Quercetin + beta-D-Glucose (R13065, EC 3.2.1.21). Catalysed by beta-glucosidase: WY02_26020.
- 4-Coumaryl alcohol <=> p-Hydroxyphenyl lignin (R04007, EC 1.11.1.21). Catalysed by catalase-peroxidase: WY02_11115.
- Coniferyl alcohol <=> Guaiacyl lignin (R02596, EC 1.11.1.21). Catalysed by catalase-peroxidase: WY02_11115.
- Sinapyl alcohol <=> Syringyl lignin (R03919, EC 1.11.1.21). Catalysed by catalase-peroxidase: WY02_11115.
- Itaconate <=> Itaconyl-CoA. ATP + Itaconate + CoA <=> ADP + Orthophosphate + Itaconyl-CoA (R02404, EC 6.2.1.5). Catalysed by succinyl-CoA synthetase beta subunit: WY02_12015.
- Itaconate <=> Itaconyl-CoA. Succinyl-CoA + Itaconate <=> Succinate + Itaconyl-CoA (R02407, EC 2.8.3.-). Catalysed by itaconate CoA-transferase: WY02_08930.
- 2-Deoxy-5-keto-D-gluconic acid 6-phosphate <=> 2-Deoxy-5-keto-D-gluconic acid. 2-Deoxy-5-keto-D-gluconic acid + ATP <=> 2-Deoxy-5-keto-D-gluconic acid 6-phosphate + ADP (R05661, EC 2.7.1.92). Catalysed by 5-dehydro-2-deoxygluconokinase: WY02_00725.
- D-Ribulose 5-phosphate <=> D-Ribulose. ATP + D-Ribulose <=> ADP + D-Ribulose 5-phosphate (R01526, EC 2.7.1.16). Catalysed by L-ribulokinase: WY02_00540.
- Guanosine 3'-diphosphate 5'-triphosphate <=> Guanosine 3',5'-bis(diphosphate). Guanosine 3'-diphosphate 5'-triphosphate + H2O <=> Guanosine 3',5'-bis(diphosphate) + Orthophosphate (R03409, EC 3.6.1.11, 3.6.1.40). Catalysed by exopolyphosphatase / guanosine-5'-triphosphate,3'-diphosphate pyrophosphatase: WY02_13235, WY02_20775.
- GDP <=> GTP. GTP + Pyruvate <=> GDP + Phosphoenolpyruvate (R00430, EC 2.7.1.40). Catalysed by pyruvate kinase: WY02_27525.
- GTP <=> 3',5'-Cyclic GMP. GTP <=> 3',5'-Cyclic GMP + Diphosphate (R00434, EC 4.6.1.1). Catalysed by adenylate cyclase: WY02_03230.
- Guanine <=> GMP. GMP + Diphosphate <=> Guanine + 5-Phospho-alpha-D-ribose 1-diphosphate (R01229, EC 2.4.2.8). Catalysed by hypoxanthine phosphoribosyltransferase: WY02_14555.
- Xanthine <=> Xanthosine 5'-phosphate. Xanthosine 5'-phosphate + Diphosphate <=> Xanthine + 5-Phospho-alpha-D-ribose 1-diphosphate (R02142, EC 2.4.2.8). Catalysed by hypoxanthine phosphoribosyltransferase: WY02_14555.
- Xanthosine 5'-phosphate <=> Xanthosine. Xanthosine 5'-phosphate + H2O <=> Xanthosine + Orthophosphate (R02719, EC 3.1.3.5). Catalysed by 5'-nucleotidase: WY02_22425; 5'-nucleotidase: WY02_09715.
- Xanthosine <=> Xanthine. Xanthosine + Orthophosphate <=> Xanthine + alpha-D-Ribose 1-phosphate (R02297, EC 2.4.2.1). Catalysed by purine-nucleoside phosphorylase: WY02_11775.
- dGTP <=> dGMP. dGTP + H2O <=> dGMP + Diphosphate (R01855, EC 3.6.1.-). Catalysed by XTP/dITP diphosphohydrolase: WY02_22475.
- dGTP <=> Deoxyguanosine. dGTP + H2O <=> Deoxyguanosine + Triphosphate (R01856, EC 3.1.5.1). Catalysed by dGTPase: WY02_25760.
- Deoxyguanosine <=> dGMP. dGMP + H2O <=> Deoxyguanosine + Orthophosphate (R01968, EC 3.1.3.5). Catalysed by 5'-nucleotidase: WY02_22425; 5'-nucleotidase: WY02_09715.
- Deoxyguanosine <=> Guanine. Deoxyguanosine + Orthophosphate <=> Guanine + 2-Deoxy-D-ribose 1-phosphate (R01969, EC 2.4.2.1). Catalysed by purine-nucleoside phosphorylase: WY02_11775.
- Tetrahydrofolate <=> 10-Formyltetrahydrofolate. 10-Formyltetrahydrofolate + H2O <=> Formate + Tetrahydrofolate (R00944, EC 3.5.1.10). Catalysed by formyltetrahydrofolate deformylase: WY02_19200, purU (WY02_22390), purU (WY02_25090).
- Folinic acid <=> 5,10-Methenyltetrahydrofolate. ATP + Folinic acid + H+ <=> ADP + Orthophosphate + 5,10-Methenyltetrahydrofolate (R02301, EC 6.3.3.2). Catalysed by 5-formyltetrahydrofolate cyclo-ligase: WY02_20300.
- Tetrahydrofolate <=> 10-Formyltetrahydrofolate. L-Methionyl-tRNA + 10-Formyltetrahydrofolate <=> Tetrahydrofolate + N-Formylmethionyl-tRNA (R03940, EC 2.1.2.9). Catalysed by methionyl-tRNA formyltransferase: WY02_03890.
- Tetrahydrofolate <=> 5,10-Methenyltetrahydrofolate. 5'-Phosphoribosylglycinamide + 5,10-Methenyltetrahydrofolate + H2O <=> 5'-Phosphoribosyl-N-formylglycinamide + Tetrahydrofolate (R04326, EC 2.1.2.2). Catalysed by phosphoribosylglycinamide formyltransferase 1: WY02_11995.
- L-Methionine <=> Methanethiol. O-Acetyl-L-homoserine + Methanethiol <=> L-Methionine + Acetate (R00651, EC 2.5.1.49). Catalysed by O-acetylhomoserine (thiol)-lyase: WY02_24325.
- Thiosulfate <=> Sulfite. Thiosulfate + Cyanide ion <=> Sulfite + Thiocyanate (R01931, EC 2.8.1.1). Catalysed by thiosulfate/3-mercaptopyruvate sulfurtransferase: WY02_06190, WY02_11700, WY02_18595.
- Adenylyl sulfate <=> P1,P4-Bis(5'-adenosyl)tetraphosphate. Adenylyl sulfate + ATP <=> Sulfate + P1,P4-Bis(5'-adenosyl)tetraphosphate (R01618, EC 2.7.7.53). Catalysed by ATP adenylyltransferase: WY02_04370.
- AMP <=> Adenine. AMP + H2O <=> Adenine + D-Ribose 5-phosphate (R00182, EC 3.2.2.4). Catalysed by AMP nucleosidase: WY02_28110.
- Adenosine <=> Adenine. Adenosine + Orthophosphate <=> Adenine + alpha-D-Ribose 1-phosphate (R01561, EC 2.4.2.1). Catalysed by purine-nucleoside phosphorylase: WY02_11775; purine-nucleoside/S-methyl-5'-thioadenosine phosphorylase / adenosine deaminase: WY02_27240.
- AMP <=> Adenine. AMP + Diphosphate <=> Adenine + 5-Phospho-alpha-D-ribose 1-diphosphate (R00190, EC 2.4.2.7). Catalysed by adenine phosphoribosyltransferase: WY02_04180.
- P1,P4-Bis(5'-adenosyl)tetraphosphate <=> ADP. ADP + ATP <=> Orthophosphate + P1,P4-Bis(5'-adenosyl)tetraphosphate (R00126, EC 2.7.7.53). Catalysed by ATP adenylyltransferase: WY02_04370.
- ATP <=> 3',5'-Cyclic AMP. ATP <=> 3',5'-Cyclic AMP + Diphosphate (R00089, EC 4.6.1.1). Catalysed by adenylate cyclase: WY02_03230.
- dATP <=> dADP. dATP + Pyruvate <=> dADP + Phosphoenolpyruvate (R01138, EC 2.7.1.40). Catalysed by pyruvate kinase: WY02_27525.
- dADP <=> dAMP. ATP + dAMP <=> ADP + dADP (R01547, EC 2.7.4.3). Catalysed by adenylate kinase: WY02_12375.
- dAMP <=> Deoxyadenosine. dAMP + H2O <=> Deoxyadenosine + Orthophosphate (R02088, EC 3.1.3.5). Catalysed by 5'-nucleotidase: WY02_22425; 5'-nucleotidase: WY02_09715.
- Deoxyadenosine <=> Deoxyinosine. Deoxyadenosine + H2O <=> Deoxyinosine + Ammonia (R02556, EC 3.5.4.4). Catalysed by adenosine deaminase: WY02_11820.
- Deoxyadenosine <=> Adenine. Deoxyadenosine + Orthophosphate <=> Adenine + 2-Deoxy-D-ribose 1-phosphate (R02557, EC 2.4.2.1). Catalysed by purine-nucleoside phosphorylase: WY02_11775.
- Dimethyl sulfone <=> Methanesulfonic acid. Dimethyl sulfone + 2 Reduced FMN + 2 Oxygen <=> Methanesulfonic acid + Formaldehyde + 2 FMN + 2 H2O (R10203, EC 1.14.14.35). Catalysed by dimethylsulfone monooxygenase: WY02_22805.
- Methanesulfonic acid <=> Sulfite. Methanesulfonic acid + Reduced FMN + Oxygen <=> FMN + Sulfite + H2O + Formaldehyde (R10206, EC 1.14.14.34, 1.14.14.5). Catalysed by FMN reductase: WY02_13580, WY02_14085, WY02_28045; alkanesulfonate monooxygenase: WY02_07320, WY02_07340, WY02_07455.
- Cob(I)yrinate a,c diamide <=> Adenosyl cobyrinate a,c diamide. Cob(I)yrinate a,c diamide + ATP <=> Adenosyl cobyrinate a,c diamide + Triphosphate (R05220, EC 2.5.1.17). Catalysed by cob(I)alamin adenosyltransferase: WY02_06925.
- 1-(5'-Phosphoribosyl)-5-amino-4-imidazolecarboxamide <=> 5-Amino-4-imidazolecarboxyamide. 1-(5'-Phosphoribosyl)-5-amino-4-imidazolecarboxamide + Diphosphate <=> 5-Amino-4-imidazolecarboxyamide + 5-Phospho-alpha-D-ribose 1-diphosphate (R04378, EC 2.4.2.7). Catalysed by adenine phosphoribosyltransferase: WY02_04180.
- Inosine <=> Hypoxanthine. Inosine + H2O <=> Hypoxanthine + D-Ribose (R01770, EC 3.2.2.2). Catalysed by inosine/uridine nucleosidase: rihB (WY02_06685).
- Hypoxanthine <=> Adenine. Adenine + H2O <=> Hypoxanthine + Ammonia (R01244, EC 3.5.4.2). Catalysed by adenine deaminase: WY02_15625.
- Hypoxanthine <=> Deoxyinosine. Deoxyinosine + Orthophosphate <=> Hypoxanthine + 2-Deoxy-D-ribose 1-phosphate (R02748, EC 2.4.2.1). Catalysed by purine-nucleoside phosphorylase: WY02_11775.
- IMP <=> Hypoxanthine. IMP + Diphosphate <=> Hypoxanthine + 5-Phospho-alpha-D-ribose 1-diphosphate (R01132, EC 2.4.2.8). Catalysed by hypoxanthine phosphoribosyltransferase: WY02_14555.
- 3-Methyl-2-oxobutanoic acid <=> L-Valine. L-Valine + H2O + NAD+ <=> 3-Methyl-2-oxobutanoic acid + Ammonia + NADH + H+ (R01434, EC 1.4.1.9). Catalysed by leucine dehydrogenase: WY02_14190.
- 3-Methyl-2-oxobutanoic acid <=> [Dihydrolipoyllysine-residue (2-methylpropanoyl)transferase] S-(2-methylpropanoyl)dihydrolipoyllysine. 3-Methyl-2-oxobutanoic acid + Enzyme N6-(lipoyl)lysine <=> [Dihydrolipoyllysine-residue (2-methylpropanoyl)transferase] S-(2-methylpropanoyl)dihydrolipoyllysine + CO2 (R01701, EC 1.2.4.4). Catalysed by 2-oxoisovalerate dehydrogenase E1 component subunit alpha: WY02_08825, WY02_15975; 2-oxoisovalerate dehydrogenase E1 component subunit beta: WY02_08820, WY02_15970.
- 2-Oxobutanoate <=> 2-(alpha-Hydroxypropyl)thiamine diphosphate. 2-Oxobutanoate + Thiamin diphosphate <=> 2-(alpha-Hydroxypropyl)thiamine diphosphate + CO2 (R10996, EC 1.2.4.4). Catalysed by 2-oxoisovalerate dehydrogenase E1 component subunit alpha: WY02_08825, WY02_15975; 2-oxoisovalerate dehydrogenase E1 component subunit beta: WY02_08820, WY02_15970.
